Organism: Bos taurus
Category: Metabolic
Propagated by homology from PW039190

## Summary
A triglyceride (TG, triacylglycerol, TAG, or triacylglyceride) is an ester derived from glycerol and three fatty acids. Triglycerides are the main constituents of body fat in humans and other animals, as well as vegetable fat. They are also present in the blood to enable the bidirectional transference of adipose fat and blood glucose from the liver, and are a major component of human skin oils (Wikipedia). De novo biosynthesis of triglycerides is also known as the phosphatidic acid pathway, and it is mainly associated with the liver and adipose tissue. All membrane-localized enzymes are coloured dark green in the image. First, dihydroxyacetone phosphate (or glycerone phosphate) from glycolysis is used by the cytosolic enzyme glycerol-3-phosphate dehydrogenase [NAD(+)] to synthesize sn-glycerol 3-phosphate. Second, the mitochondrial outer membrane enzyme glycerol-3-phosphate acyltransferase esterifies an acyl-group to the sn-1 position of sn-glycerol 3-phosphate to form 1-acyl-sn-glycerol 3-phosphate (lysophosphatidic acid or LPA). The next three steps are localized to the endoplasmic reticulum membrane. The enzyme 1-acyl-sn-glycerol-3-phosphate acyltransferase converts LPA into phosphatidic acid (1,2-diacyl-sn-glycerol 3-phosphate) by esterifying an acyl-group to the sn-2 position of the glycerol backbone. Next, magnesium-dependent phosphatidate phosphatase catalyzes the conversion of phosphatidic acid into diacylglycerol. Last, the enzyme diacylglycerol O-acyltransferase synthesizes triacylglycerol from diacylglycerol and a fatty acyl-CoA.

## Reactions
1. NADH + Dihydroxyacetone phosphate + Hydrogen Ion => NAD + Glycerol 3-phosphate; catalyst: Glycerol-3-phosphate dehydrogenase [NAD(+)], cytoplasmic (GPD1)
2. Anteisoheneicosanoyl-CoA + Glycerol 3-phosphate => Coenzyme A + LPA(a-21:0/0:0); catalyst: Dihydroxyacetone phosphate acyltransferase (GNPAT)
3. Transport: LPA(a-21:0/0:0) [Mitochondrial Outer Membrane] => LPA(a-21:0/0:0) [Endoplasmic Reticulum Membrane]
4. Anteisopentadecanoyl-CoA + LPA(a-21:0/0:0) => Coenzyme A + PA(a-21:0/a-15:0); catalyst: 1-acyl-sn-glycerol-3-phosphate acyltransferase alpha (AGPAT1)
5. Water + PA(a-21:0/a-15:0) => DG(a-21:0/a-15:0/0:0) + Phosphate; catalyst: Lipin 1 (LPIN1)
6. DG(a-21:0/a-15:0/0:0) + Anteisopentacosanoyl-CoA => Coenzyme A + TG(a-21:0/a-15:0/a-25:0); catalyst: Diacylglycerol O-acyltransferase 1 (DGAT1)

## Linked pathways
Glycolysis via Dihydroxyacetone phosphate

## Proteins
Glycerol-3-phosphate dehydrogenase [NAD(+)], cytoplasmic (GPD1, Q5EA88); Dihydroxyacetone phosphate acyltransferase (GNPAT, A4IF87); Lipin 1 (LPIN1, E1BPE8); Diacylglycerol O-acyltransferase 1 (DGAT1, Q8MK44); 1-acyl-sn-glycerol-3-phosphate acyltransferase alpha (AGPAT1, Q95JH2)

## Metabolites
Anteisoheneicosanoyl-CoA; Anteisopentacosanoyl-CoA; Anteisopentadecanoyl-CoA; Coenzyme A; DG(a-21:0/a-15:0/0:0); Dihydroxyacetone phosphate; Glycerol 3-phosphate; Hydrogen Ion; LPA(a-21:0/0:0); NAD; NADH; PA(a-21:0/a-15:0); Phosphate; TG(a-21:0/a-15:0/a-25:0); Water

## References
PMID 8944226

Pathway: De Novo Triacylglycerol Biosynthesis TG(a-21:0/a-15:0/a-25:0) (SMP0110524, PW111567)